Pyruvate metabolism in Clostridium botulinum E3 str Alaska E43
Subsystem of AGORA2 Clostridium botulinum E3 str Alaska E43, a genome-scale metabolic model of Clostridium botulinum E3 str Alaska E43, version 2.01. It holds 26 reactions and 54 genes.

1. aldehyde dehydrogenase (aminoacetaldehyde, nad[c]), EC 1.2.1.3
   Aminoacetaldehyde + H2O + NAD+ <=> Glycine + 2 H+ + NADH  (cytosol)
   Genes: WP_012449661.1 or CLH_RS07355 or WP_012451752.1
   MetaNetX MNXR27865

2. (R)-Acetoin racemase
   (R)-Acetoin <=> (S)-Acetoin  (cytosol)
   Genes: CLH_RS05685 or WP_003370389.1

3. alcohol dehydrogenase (glycerol), EC 1.1.1.1
   D-Glyceraldehyde + H+ + NADH <=> Glycerol + NAD+  (cytosol)
   Genes: WP_012449733.1 or WP_012451539.1 or CLH_RS12980 or WP_003370020.1 or WP_012451093.1 or CLH_RS09640 or CLH_RS08965 or CLH_RS13250 or WP_012450046.1
   MetaNetX MNXR68334

4. alcohol dehydrogenase (butanol), EC 1.1.1.-
   butanol + NAD+ <=> Butanal + H+ + NADH  (cytosol)
   Genes: unknown gene and (CLH_RS10995 or WP_012449920.1)
   MetaNetX MNXR15352

5. alcohol dehydrogenase Propanal
   H+ + NADH + Propanal <=> NAD+ + 1-Propanol  (cytosol)
   Genes: CLH_RS09350

6. Dihydroxyacetone phosphotransferase, EC 2.7.1.121
   glycerone + Phosphoenolpyruvate => Dihydroxyacetone phosphate + Pyruvate  (cytosol)
   Genes: CLH_RS00455 or CLH_RS00455 or CLH_RS00450 or CLH_RS00445
   MetaNetX MNXR1539

7. Methylglyoxal Synthase, EC 4.2.3.3
   Dihydroxyacetone phosphate => methylglyoxal + phosphate  (cytosol)
   Genes: WP_012451021.1 or CLH_RS02685
   Rhea 17940; KEGG R01016; MetaNetX MNXR101551

8. 2-aceto-2-hydroxybutanoate synthase, EC 2.2.1.6
   2-Oxobutanoate + H+ + Pyruvate => (S)-2-Aceto-2-hydroxybutanoate + CO2  (cytosol)
   Genes: WP_012451312.1
   MetaNetX MNXR76182

9. acetylenedicarboxylate carboxy-lyase (pyruvate-forming)
   Acetylenedicarboxylate + H2O + H+ <=> CO2 + Pyruvate  (cytosol)
   Genes: WP_012450223.1

10. D-Lactate Dehydrogenase, EC 1.1.1.28
   D-lactate + NAD+ <=> H+ + NADH + Pyruvate  (cytosol)
   Genes: CLH_RS13305 or CLH_RS13305
   Rhea 16372; KEGG R00704; MetaNetX MNXR101037

11. pyruvate formate lyase, EC 2.3.1.54
   CoA + Pyruvate => Acetyl-CoA + Formate  (cytosol)
   Genes: (CLH_RS09050 or CLH_RS06680 or CLH_RS08060 or CLH_RS11285) or (CLH_RS11280 or CLH_RS06685 or CLH_RS09035 or CLH_RS08065)
   MetaNetX MNXR4175

12. acetaldehyde dehydrogenase (acetylating), EC 1.2.1.10
   Acetaldehyde + CoA + NAD+ <=> Acetyl-CoA + H+ + NADH  (cytosol)
   Genes: WP_012449554.1 or (CLH_RS06675 or WP_012451474.1 or CLH_RS06740 or CLH_RS09640)
   MetaNetX MNXR353

13. Acetyl-CoA:carbon-dioxide ligase (ADP-forming), EC 6.4.1.2
   Acetyl-CoA + Carboxybiotin-carboxyl-carrier protein => Holocarboxylase (biotin covalent bound to Lys residue of apoC) + Malonyl-CoA  (cytosol)
   Genes: CLH_RS05275 and CLH_RS05270
   MetaNetX MNXR48676

14. Pyruvate-flavodoxin oxidoreductase (EC 1.2.7.-), EC 1.2.7.1
   Acetyl-CoA + CO2 + Reduced ferredoxin <=> CoA + Oxidized ferredoxin + H+ + Pyruvate  (cytosol)
   Genes: CLH_RS10025 or CLH_RS03630
   MetaNetX MNXR84837

15. phosphotransacetylase, EC 2.3.1.8
   Acetyl-CoA + phosphate <=> Acetyl phosphate + CoA  (cytosol)
   Genes: CLH_RS05740 or WP_003374371.1
   MetaNetX MNXR4502

16. acetate kinase, EC 2.7.2.1
   Acetate + ATP <=> Acetyl phosphate + ADP  (cytosol)
   Genes: WP_012449621.1 or CLH_RS05745
   MetaNetX MNXR390

17. acylphosphatase (2), EC 3.6.1.7
   Acetyl phosphate + H2O => Acetate + H+ + phosphate  (cytosol)
   Genes: CLH_RS04460
   MetaNetX MNXR461

18. Pyrophosphate:acetate phosphotransferase
   Acetate + Diphosphate => Acetyl phosphate + phosphate  (cytosol)
   Genes: WP_012451573.1 or CLH_RS02825
   MetaNetX MNXR8294

19. D-Lactate dehydrogenase irreversible, EC 1.1.2.4, 1.1.2.5
   2 Ferricytochrome c + D-lactate => 2 Ferrocytochrome C + 2 H+ + Pyruvate  (cytosol)
   Genes: CLH_RS13305
   MetaNetX MNXR68632

20. 2-Hydroxyethylenedicarboxylate hydro-lyase
   enol-Oxaloacetate <=> Acetylenedicarboxylate + H2O  (cytosol)
   Genes: WP_012450223.1

21. S lactate acetaldehyde lyase formate forming
   L-lactate => Acetaldehyde + Formate  (cytosol)
   Genes: CLH_RS03375

22. D-lactate dehydrogenase, EC 1.1.2.4
   D-lactate + Ubiquinone-8 => Pyruvate + Ubiquinol-8  (cytosol)
   Genes: CLH_RS13305
   MetaNetX MNXR69308

23. L-Lactate dehydrogenase, irreversible
   2 Ferricytochrome c + L-lactate => 2 Ferrocytochrome C + 2 H+ + Pyruvate  (cytosol)
   Genes: CLH_RS11265 or CLH_RS15890 or WP_012450388.1 or WP_003370097.1

24. L-Lactate dehydrogenase (ubiquinone), EC 1.1.2.3
   L-lactate + Ubiquinone-8 => Pyruvate + Ubiquinol-8  (cytosol)
   Genes: CLH_RS15890 or WP_012450388.1 or CLH_RS11265 or WP_003370097.1
   MetaNetX MNXR55668

25. L-Lactate dehydrogenase (menaquinone), EC 1.1.2.3
   L-lactate + Menaquinone 8 => Menaquinol 8 + Pyruvate  (cytosol)
   Genes: WP_003370097.1 or CLH_RS11265 or CLH_RS15890 or WP_012450388.1
   MetaNetX MNXR69304

26. Malic Enzyme (NADP), EC 1.1.1.40
   L-malate + NADP+ => CO2 + NADPH + Pyruvate  (cytosol)
   Genes: CLH_RS16220
   Rhea 18256; KEGG R00216; MetaNetX MNXR101443